Odoribacter_splanchnicus_1651_6_DSM_20712 (opencobra/cobratoolbox): Aminosugar metabolism
Organism: Odoribacter splanchnicus
11 reactions and 21 genes.

1. Hexosaminidase (AHEXASE3), EC 3.2.1.52
   H2O + N,N-diacetylchitobiose <-> 2 N-acetyl-D-glucosamine  (cytosol)
   Genes: 709991.5.peg.252 or 709991.5.peg.2613 or 709991.5.peg.3450 or 709991.5.peg.357 or 709991.5.peg.2612

2. UDP-N-acetylglucosamine diphosphorylase (UAGDP), EC 2.7.7.23
   H+ + UTP + N-Acetyl-D-glucosamine 1-phosphate -> Diphosphate + UDP-N-acetyl-alpha-D-glucosamine(2-)  (cytosol)

3. UDP-N-acetylglucosamine 2-epimerase (UAG2E), EC 5.1.3.14
   UDP-N-acetyl-alpha-D-glucosamine(2-) <-> UDP-N-acetyl-D-mannosamine  (cytosol)
   Genes: 709991.5.peg.3216 or 709991.5.peg.2671 or 709991.5.peg.979 or 709991.5.peg.985 or 709991.5.peg.988

4. UDP-N-acetyl-D-glucosamine 2-epimerase (Hydrolysis) (UAG2EMA), EC 3.2.1.183, 5.1.3.14, 5.1.3.7
   H2O + UDP-N-acetyl-alpha-D-glucosamine(2-) <-> H+ + N-acetyl-D-mannosamine + UDP  (cytosol)
   Genes: 709991.5.peg.3216 or 709991.5.peg.2671 or 709991.5.peg.979 or 709991.5.peg.985 or 709991.5.peg.988

5. N-acetylneuraminate synthase (ACNAMS)
   H2O + Phosphoenolpyruvate + N-acetyl-D-mannosamine -> phosphate + N-acetylneuraminate  (cytosol)
   Genes: 709991.5.peg.124

6. CMP sialic acid synthase (CMPSAS)
   N-acetylneuraminate + CTP -> Diphosphate + CMP-N-acetyl-beta-neuraminate(2-)  (cytosol)
   Genes: 709991.5.peg.120 or 709991.5.peg.121

7. UDP-N-acetylglucosamine 4-epimerase (UAG4E), EC 5.1.3.2, 5.1.3.7
   UDP-N-acetyl-alpha-D-glucosamine(2-) <-> UDP-N-acetyl-D-galactosamine(2-)  (cytosol)
   Genes: 709991.5.peg.3341 or 709991.5.peg.3798 or 709991.5.peg.3203

8. UDP-N-acetylglucosamine acyltransferase (UAGAAT), EC 2.3.1.129
   (R)-3-Hydroxytetradecanoyl-[acyl-carrier protein] + UDP-N-acetyl-alpha-D-glucosamine(2-) <-> acyl carrier protein + UDP-3-O-(3-hydroxytetradecanoyl)-N-acetylglucosamine  (cytosol)
   Genes: 709991.5.peg.578 or 709991.5.peg.2028

9. UDP-N-acetylglucosamine 1-carboxyvinyltransferase (EC 2.5.1.7) (UAGCVT_r)
   UDP-N-acetyl-alpha-D-glucosamine(2-) + Phosphoenolpyruvate <-> phosphate + UDP-N-acetyl-3-O-(1-carboxyvinyl)-D-glucosamine  (cytosol)
   Genes: 709991.5.peg.3307

10. glucosamine-6-phosphate deaminase (G6PDA), EC 3.5.99.6
   H2O + D-Glucosamine 6-phosphate -> Ammonium + D-Fructose 6-phosphate  (cytosol)
   Genes: 709991.5.peg.2415

11. glutamine-fructose-6-phosphate transaminase (GF6PTA), EC 2.6.1.16
   L-glutamine + D-Fructose 6-phosphate -> L-glutamate(1-) + D-Glucosamine 6-phosphate  (cytosol)
   Genes: 709991.5.peg.656

Genes: 709991.5.peg.124, 709991.5.peg.252, 709991.5.peg.2613, 709991.5.peg.3450, 709991.5.peg.357, 709991.5.peg.2612, 709991.5.peg.120, 709991.5.peg.121, 709991.5.peg.2415, 709991.5.peg.656, 709991.5.peg.3216, 709991.5.peg.2671, 709991.5.peg.979, 709991.5.peg.985, 709991.5.peg.988, 709991.5.peg.3341, 709991.5.peg.3798, 709991.5.peg.3203, 709991.5.peg.578, 709991.5.peg.2028, 709991.5.peg.3307